De Novo Triacylglycerol Biosynthesis TG(24:1(15Z)/22:6(4Z,7Z,10Z,13Z,16Z,19Z)/22:5(7Z,10Z,13Z,16Z,19Z)) (SMP0024126, PW025001)

Organism: Homo sapiens
Category: Metabolic

Summary
A triglyceride (TG, triacylglycerol, TAG, or triacylglyceride) is an ester derived from glycerol and three fatty acids. Triglycerides are the main constituents of body fat in humans and other animals, as well as vegetable fat. They are also present in the blood to enable the bidirectional transference of adipose fat and blood glucose from the liver, and are a major component of human skin oils. (Wikipedia) De novo biosynthesis of triglycerides is also known as the phosphatidic acid pathway, and it is mainly associated with the liver and adipose tissue. All membrane-localized enzymes are coloured dark green in the image. First, dihydroxyacetone phosphate (or glycerone phosphate) from glycolysis is used by the cytosolic enzyme glycerol-3-phosphate dehydrogenase [NAD(+)] to synthesize sn-glycerol 3-phosphate. Second, the mitochondrial outer membrane enzyme glycerol-3-phosphate acyltransferase esterifies an acyl-group to the sn-1 position of sn-glycerol 3-phosphate to form 1-acyl-sn-glycerol 3-phosphate (lysophosphatidic acid or LPA). The next three steps are localized to the endoplasmic reticulum membrane. The enzyme 1-acyl-sn-glycerol-3-phosphate acyltransferase converts LPA into phosphatidic acid (1,2-diacyl-sn-glycerol 3-phosphate) by esterifying an acyl-group to the sn-2 position of the glycerol backbone. Next, magnesium-dependent phosphatidate phosphatase catalyzes the conversion of phosphatidic acid into diacylglycerol. Last, the enzyme diacylglycerol O-acyltransferase synthesizes triacylglycerol from diacylglycerol and a fatty acyl-CoA.

Proteins
Glycerol-3-phosphate acyltransferase 1, mitochondrial (GPAM, Q9HCL2); Glycerol-3-phosphate dehydrogenase [NAD(+)], cytoplasmic (GPD1, P21695); 1-acyl-sn-glycerol-3-phosphate acyltransferase alpha (AGPAT1, Q99943); Diacylglycerol O-acyltransferase 1 (DGAT1, O75907); Phosphatidate phosphatase LPIN1 (LPIN1, Q14693)

Metabolites
Clupanodonoyl-CoA; Coenzyme A; DG(24:1(15Z)/22:6(4Z,7Z,10Z,13Z,16Z,19Z)/0:0); Dihydroxyacetone phosphate; Docosahexaenoyl-CoA; Glycerol 3-phosphate; Hydrogen Ion; LPA(24:1(15Z)/0:0); NAD; NADH; Nervonoyl-CoA; PA(24:1(15Z)/22:6(4Z,7Z,10Z,13Z,16Z,19Z)); Phosphate; TG(24:1(15Z)/22:6(4Z,7Z,10Z,13Z,16Z,19Z)/22:5(7Z,10Z,13Z,16Z,19Z)); Water

Reactions and transport
1. NADH + Dihydroxyacetone phosphate + Hydrogen Ion => NAD + Glycerol 3-phosphate; catalysed by Glycerol-3-phosphate dehydrogenase [NAD(+)], cytoplasmic (GPD1)
2. Nervonoyl-CoA + Glycerol 3-phosphate => Coenzyme A + LPA(24:1(15Z)/0:0); catalysed by Glycerol-3-phosphate acyltransferase 1, mitochondrial (GPAM)
3. Docosahexaenoyl-CoA + LPA(24:1(15Z)/0:0) => Coenzyme A + PA(24:1(15Z)/22:6(4Z,7Z,10Z,13Z,16Z,19Z)); catalysed by 1-acyl-sn-glycerol-3-phosphate acyltransferase alpha (AGPAT1)
4. Water + PA(24:1(15Z)/22:6(4Z,7Z,10Z,13Z,16Z,19Z)) => DG(24:1(15Z)/22:6(4Z,7Z,10Z,13Z,16Z,19Z)/0:0) + Phosphate; catalysed by Phosphatidate phosphatase LPIN1 (LPIN1)
5. Clupanodonoyl-CoA + DG(24:1(15Z)/22:6(4Z,7Z,10Z,13Z,16Z,19Z)/0:0) => Coenzyme A + TG(24:1(15Z)/22:6(4Z,7Z,10Z,13Z,16Z,19Z)/22:5(7Z,10Z,13Z,16Z,19Z)); catalysed by Diacylglycerol O-acyltransferase 1 (DGAT1)

Linked pathways
Glycolysis via Dihydroxyacetone phosphate

References
PMID 18238778, PMID 21873652, PMID 16214399, PMID 8944226, PMID 24549054, PMID 7772607, PMID 14702039, PMID 17974005